# alpha-Linolenic acid metabolism - Staphylococcus aureus subsp. aureus Z172 (MRSA/VISA)
KEGG pathway sauz00592
Organism: Staphylococcus aureus subsp. aureus Z172 (MRSA/VISA) (Prokaryotes > Bacteria > Bacilli > Staphylococcus)
Derived from the reference map by orthology, which does not show that the pathway is active here.
Class: Metabolism > Lipid metabolism

Reactions:
- 3-Oxo-OPC8-CoA => OPC6-CoA. OPC6-CoA + Acetyl-CoA <=> CoA + 3-Oxo-OPC8-CoA (R07891, EC 2.3.1.16). Catalysed by acetyl-CoA acyltransferase: fadA (SAZ172_0231).
- 3-Oxo-OPC6-CoA => OPC4-CoA. OPC4-CoA + Acetyl-CoA <=> CoA + 3-Oxo-OPC6-CoA (R07895, EC 2.3.1.16). Catalysed by acetyl-CoA acyltransferase: fadA.
- 3-Oxo-OPC4-CoA => (+)-7-Isojasmonic acid CoA. (+)-7-Isojasmonic acid CoA + Acetyl-CoA <=> CoA + 3-Oxo-OPC4-CoA (R07899, EC 2.3.1.16). Catalysed by acetyl-CoA acyltransferase: fadA.
